Nicotinate and nicotinamide metabolism - Saccharolobus islandicus M.16.27
KEGG pathway sim00760
Organism: Saccharolobus islandicus M.16.27 (Prokaryotes > Archaea > Thermoproteota > Saccharolobus)
Projected from a reference pathway through KEGG orthologs, so not all of it need apply to this organism.
Class: Metabolism > Metabolism of cofactors and vitamins

Reactions:
* Quinolinate => Nicotinate D-ribonucleotide. Nicotinate D-ribonucleotide + Diphosphate + CO2 <=> Quinolinate + 5-Phospho-alpha-D-ribose 1-diphosphate (R03348, EC 2.4.2.19). Catalysed by nicotinate-nucleotide pyrophosphorylase (carboxylating): M1627_1279.
* Nicotinate D-ribonucleotide <=> Deamino-NAD+. ATP + Nicotinate D-ribonucleotide <=> Diphosphate + Deamino-NAD+ (R03005, EC 2.7.7.1). Catalysed by nicotinamide-nucleotide adenylyltransferase: M1627_1962.
* Deamino-NAD+ => NAD+. ATP + Deamino-NAD+ + Ammonia <=> AMP + Diphosphate + NAD+ (R00189, EC 6.3.1.5). Catalysed by NAD+ synthase: M1627_2841.
* Nicotinate D-ribonucleotide <=> Nicotinate. Nicotinate D-ribonucleotide + Diphosphate + ADP + Orthophosphate <=> Nicotinate + 5-Phospho-alpha-D-ribose 1-diphosphate + ATP + H2O + H+ (R01724, EC 6.3.4.21). Catalysed by nicotinate phosphoribosyltransferase: M1627_1868.
* Nicotinamide D-ribonucleotide <=> NAD+. ATP + Nicotinamide D-ribonucleotide <=> Diphosphate + NAD+ (R00137, EC 2.7.7.1). Catalysed by nicotinamide-nucleotide adenylyltransferase: M1627_1962.
* NAD+ => NADP+. ATP + NAD+ <=> ADP + NADP+ (R00104, EC 2.7.1.23). Catalysed by NAD+ kinase: M1627_0035.
* NAD+ => Nicotinamide. NAD+ + Histone N6-acetyl-L-lysine + H2O <=> Nicotinamide + Histone-L-lysine + O-Acetyl-ADP-ribose + H+ (R10633, EC 2.3.1.286). Catalysed by NAD-dependent protein deacetylase/lipoamidase: M1627_0267.
* NAD+ => Nicotinamide. NAD+ + Protein N6-acetyl-L-lysine + H2O <=> Nicotinamide + Protein lysine + O-Acetyl-ADP-ribose + H+ (R10634, EC 2.3.1.286). Catalysed by NAD-dependent protein deacetylase/lipoamidase: M1627_0267.
